One subsystem of Results_IEM_Recon3DStar (opencobra/COBRA.papers), a genome-scale metabolic model of Homo sapiens: 179 reactions and 13 genes (part 1 of 2).

1. 11-Deoxycortisol Intracellular Transport
   11docrtsl c [cytosol] <-> 11docrtsl c [endoplasmic reticulum]

2. 11-Deoxycorticosterone Intracellular Transport
   11-Deoxycorticosterone [cytosol] <-> 11-Deoxycorticosterone [endoplasmic reticulum]

3. Glucuronidated Compound Transport
   5alpha-Dihydrotestosterone glucuronide [cytosol] <-> 5alpha-Dihydrotestosterone glucuronide [endoplasmic reticulum]
   Note: unknown mechanism, however glucuronidated metabolites need to get out of the cell NJ

4. 5 Alpha Dihydrotesterone Intracellular Transport
   5alpha-Dihydrotestosterone [endoplasmic reticulum] <-> 5alpha-Dihydrotestosterone [cytosol]
   Evidence: PMID 12770731
   Note: specific mechanism not known, proton dependence for trans-mit transport has been suggested, however directionality and stoichiometry has not yet been elucidated. see PMID: 12770731 and others NJ

5. Hydroxylated Testosterone Transport
   6 beta hydroxy testosterone [cytosol] <-> 6 beta hydroxy testosterone [endoplasmic reticulum]
   Note: unknown mechanism, inactivated testosterone transport to get out of cell NJ

6. Cholesterol Precursor Intracellular Transport
   Cholesta-5,7-dien-3beta-ol [endoplasmic reticulum] <-> Cholesta-5,7-dien-3beta-ol [cytosol]
   Evidence: PMID 11375437, 12770731
   Note: specific mechanism not known, proton dependence for trans-mit transport has been suggested, however directionality and stoichiometry has not yet been elucidated. see PMID: 12770731 and others NJ

7. Acetaldehyde Reversible Transport, Endoplasmatic Reticulum
   Acetaldehyde [endoplasmic reticulum] <-> Acetaldehyde [cytosol]
   Evidence: PMID 9028626

8. Acetyl Coenzyme A Transport
   Acetyl-CoA [cytosol] <-> Acetyl-CoA [endoplasmic reticulum]
   Genes: SLC33A1
   Evidence: PMID 12739170
   Note: transport between cytosol and Golgi/ER presumed presumed facilitated transport, but unknown co-substrates, see PMID: 12739170, Hirabayashi et al NJ changed name from ACCOArt to ACCOAtr for consistency - NCD

9. S-Adenosyl-L-Homocysteine Intracellular Diffusion
   S-Adenosyl-L-homocysteine [cytosol] <-> S-Adenosyl-L-homocysteine [endoplasmic reticulum]

10. S-Adenosyl-L-Methionine Intracellular Diffusion, EC 2.7.1.60
   S-Adenosyl-L-methionine [cytosol] <-> S-Adenosyl-L-methionine [endoplasmic reticulum]
   Evidence: PMID 10330343, 10431835, 11308027

11. Glucuronidated Compound Transport, Endoplasmatic Reticulum, EC 3.2.1.1
   Androsterone glucuronide [cytosol] <-> Androsterone glucuronide [endoplasmic reticulum]

12. Androsterone Intracellular Transport
   Andrstrn c [endoplasmic reticulum] <-> Andrstrn c [cytosol]
   Evidence: PMID 12770731
   Note: specific mechanism not known, proton dependence for trans-mit transport has been suggested, however directionality and stoichiometry has not yet been elucidated. see PMID: 12770731 and others NJ

13. Intracellular Transport
   Arachidonic acid [cytosol] <-> Arachidonic acid [endoplasmic reticulum]
   Note: unknown mechanism, presumed diffusion NJ

14. Utilized Transport
   Arachidonic acid [cytosol] + L-Carnitine [endoplasmic reticulum] <-> L-Carnitine [cytosol] + Arachidonic acid [endoplasmic reticulum]
   Evidence: PMID 14579113

15. Active Transport
   L-Carnitine [cytosol] <-> L-Carnitine [endoplasmic reticulum]

16. Mitochondrial Carrier (Mc) Tcdb:2.A.29.8.3
   L-Carnitine [cytosol] + O Acetylcarnitine [endoplasmic reticulum] <-> O Acetylcarnitine [cytosol] + L-Carnitine [endoplasmic reticulum]
   Genes: SLC25A20
   Evidence: PMID 1260500

17. Facilitated Diffusion
   L-Carnitine [cytosol] + L-Palmitoylcarnitine [endoplasmic reticulum] <-> L-Palmitoylcarnitine [cytosol] + L-Carnitine [endoplasmic reticulum]
   Evidence: PMID 11023036, 12739169, 12856180, 12883891, 1554704, 18021224, 4553030, 793184, 8725559, 8781017

18. Utilized Transport
   L-Carnitine [endoplasmic reticulum] + Hexadecanoate (n-C16:0) [cytosol] <-> L-Carnitine [cytosol] + Hexadecanoate (n-C16:0) [endoplasmic reticulum]
   Evidence: PMID 14579113

19. Facilitated Diffusion
   L-Carnitine [cytosol] + Hexadecenoyl carnitine [endoplasmic reticulum] -> Hexadecenoyl carnitine [cytosol] + L-Carnitine [endoplasmic reticulum]
   Evidence: PMID 11023036, 12739169, 12856180, 12883891, 1554704, 18021224, 4553030, 793184, 8725559, 8781017

20. Utilized Transport
   L-Carnitine [endoplasmic reticulum] + Octadecenoate (n-C18:1) [cytosol] <-> L-Carnitine [cytosol] + Octadecenoate (n-C18:1) [endoplasmic reticulum]
   Evidence: PMID 18619829

21. Facilitated Diffusion
   L-Carnitine [cytosol] + Linoleyl carnitine [endoplasmic reticulum] -> L-Carnitine [endoplasmic reticulum] + Linoleyl carnitine [cytosol]
   Evidence: PMID 10884298, 6469982

22. Utilized Transport
   L-Carnitine [endoplasmic reticulum] + Stearidonic acid C18:4, n-3 [cytosol] <-> L-Carnitine [cytosol] + Stearidonic acid C18:4, n-3 [endoplasmic reticulum]
   Evidence: PMID 18619829

23. Utilized Transport
   L-Carnitine [endoplasmic reticulum] + Linoleic acid (all cis C18:2) n-6 [cytosol] <-> L-Carnitine [cytosol] + Linoleic acid (all cis C18:2) n-6 [endoplasmic reticulum]
   Evidence: PMID 18619829

24. Utilized Transport
   L-Carnitine [cytosol] + Gamma-linolenic acid [endoplasmic reticulum] -> L-Carnitine [endoplasmic reticulum] + Gamma-linolenic acid [cytosol]
   Evidence: PMID 18619829

25. Utilized Transport
   L-Carnitine [endoplasmic reticulum] + Hexadecenoate (n-C16:1) [cytosol] <-> L-Carnitine [cytosol] + Hexadecenoate (n-C16:1) [endoplasmic reticulum]
   Evidence: PMID 17404808

26. Utilized Transport
   L-Carnitine [cytosol] + Alpha-Linolenic acid, C18:3, n-3 [endoplasmic reticulum] -> L-Carnitine [endoplasmic reticulum] + Alpha-Linolenic acid, C18:3, n-3 [cytosol]
   Evidence: PMID 18619829

27. HMR_2817
   L-Carnitine [cytosol] + Stearoylcarnitine [endoplasmic reticulum] <-> Stearoylcarnitine [cytosol] + L-Carnitine [endoplasmic reticulum]
   Genes: SLC22A5

28. Carnitine O-Acetyltransferase, EC 1.3.3.6, 4.2.1.17
   CoA + Stearoylcarnitine <-> L-Carnitine + Stearoyl-CoA (n-C18:0CoA)  (endoplasmic reticulum)
   Genes: CRAT
   Evidence: PMID 8295400, 14708889, 1444166
   Note: An infant with glycogen storage disease and prolonged malnourishment showed a urinary organic acid profile during an episode of fasting hypoglycaemia with inappropriate hypoketotic dicarboxylic aciduria that was indistinguishable from that reported in long-chain L-3-hydroxyacyl-CoA dehydrogenase deficiency. Although there was a striking elevation of urinary 3-hydroxydecanedioic acid, the ratios between hydroxydicarboxylic acids were consistent with values reported to be indicate of medium-chain acyl-CoA dehydrogenase deficiency. We suspect that the fasting 3-hydroxydicarboxylic aciduria was at

29. HMR_2865
   L-Carnitine [endoplasmic reticulum] + Timnodonyl carnitine [cytosol] <-> L-Carnitine [cytosol] + Timnodonyl carnitine [endoplasmic reticulum]
   Genes: SLC22A5
   Evidence: PMID 8295400, 14708889, 1444166
   Note: An infant with glycogen storage disease and prolonged malnourishment showed a urinary organic acid profile during an episode of fasting hypoglycaemia with inappropriate hypoketotic dicarboxylic aciduria that was indistinguishable from that reported in long-chain L-3-hydroxyacyl-CoA dehydrogenase deficiency. Although there was a striking elevation of urinary 3-hydroxydecanedioic acid, the ratios between hydroxydicarboxylic acids were consistent with values reported to be indicate of medium-chain acyl-CoA dehydrogenase deficiency. We suspect that the fasting 3-hydroxydicarboxylic aciduria was at

30. Utilized Transport
   L-Carnitine [cytosol] + Dihomo-gamma-linolenic acid (n-6) [endoplasmic reticulum] -> L-Carnitine [endoplasmic reticulum] + Dihomo-gamma-linolenic acid (n-6) [cytosol]
   Evidence: PMID 17466261

31. Carnitine O-Acetyltransferase
   L-Carnitine + Timnodonyl coenzyme A <-> CoA + Timnodonyl carnitine  (endoplasmic reticulum)
   Genes: CRAT
   Evidence: PMID 8295400, 14708889, 1444166
   Note: no evidence found for such reaction, but detected in blood and urine (HMDB00350)

32. HMR_2884, EC 2.3.1.1
   L-Carnitine [cytosol] + Gamma-linolenyl carnitine [endoplasmic reticulum] <-> L-Carnitine [endoplasmic reticulum] + Gamma-linolenyl carnitine [cytosol]
   Genes: SLC22A5
   Evidence: PMID 8295400, 14708889, 1444166
   Note: no evidence found for such reaction, but detected in blood and urine (HMDB00350)

33. Carnitine O-Acetyltransferase
   CoA + Gamma-linolenyl carnitine <-> L-Carnitine + Gamma-linolenoyl-CoA  (endoplasmic reticulum)
   Genes: CRAT
   Evidence: PMID 7705801, 2507878, 11005799
   Note: N-acetyl-tyrosine is a urinary biomarker for IEMs

34. HMR_2888, EC 1.3.3.6, 4.2.1.17
   L-Carnitine [cytosol] + Dihomo-gamma-linolenyl carnitine [endoplasmic reticulum] <-> L-Carnitine [endoplasmic reticulum] + Dihomo-gamma-linolenyl carnitine [cytosol]
   Genes: SLC22A5
   Evidence: PMID 2001377
   Note: The 3-OH-dicarboxylic acids with chain lengths longer than 10 are good substrates for ebta-oxidation; these acids are beta-oxidized to 3OHDC8 and 3OHDC6 without the release of metabolic intermediates with carbon chain lengths above 10.

35. Carnitine O-Acetyltransferase
   CoA + Dihomo-gamma-linolenyl carnitine <-> L-Carnitine + Dihomo-gamma-linolenyl coenzyme A  (endoplasmic reticulum)
   Genes: CRAT
   Evidence: PMID 2001377
   Note: The 3-OH-dicarboxylic acids with chain lengths longer than 10 are good substrates for ebta-oxidation; these acids are beta-oxidized to 3OHDC8 and 3OHDC6 without the release of metabolic intermediates with carbon chain lengths above 10.

36. Utilized Transport
   Dihomo-gamma-linolenyl coenzyme A [cytosol] <-> Dihomo-gamma-linolenyl coenzyme A [endoplasmic reticulum]
   Evidence: PMID 16611737, 18307097

37. Utilized Transport
   Gamma-linolenoyl-CoA [cytosol] <-> Gamma-linolenoyl-CoA [endoplasmic reticulum]
   Evidence: PMID 17173541

38. Transport of Octadecenoyl Coeznyme A into the Enterocytes
   2 Octadecenoate (n-C18:1) [cytosol] <-> 2 Octadecenoate (n-C18:1) [endoplasmic reticulum]
   Genes: FABP1
   Evidence: PMID 7858848, 14965252, 14977407, 10330047
   Note: PEPT1 appears to transport all di- and tri- peptides across the brush border of the intestinal cells (Sareen S. Gropper, Jack L. Smith, James L. Groff (2009) Advanced nutrition and human metabolism, Wadsworth cengage learning, 5th edition, page 193). PEPT1 is expressed highly in intestinal cells where as PEPT2 is localized to renal cells (PMID: 10330047).

39. Palmitate Er Export, EC 2.4.1.212
   Hexadecanoate (n-C16:0) [endoplasmic reticulum] -> Hexadecanoate (n-C16:0) [cytosol]
   Evidence: PMID 12512858, 8651928, 8798477, 8798544, 9083017

40. ADP/ATP Transporter, Endoplasmic Reticulum, EC 2.3.1.17
   ATP [cytosol] + ADP [endoplasmic reticulum] <-> ADP [cytosol] + ATP [endoplasmic reticulum]
   Evidence: PMID 11279290

41. AMP/ATP Transporter, Endoplasmic Reticulum
   ATP [cytosol] + AMP [endoplasmic reticulum] <-> AMP [cytosol] + ATP [endoplasmic reticulum]
   Evidence: PMID 14530974

42. Glucuronidated Compound Transport
   Bilirubin beta-diglucuronide [cytosol] <-> Bilirubin beta-diglucuronide [endoplasmic reticulum]
   Evidence: PMID 3427918
   Note: unknown mechanism, however glucuronidated metabolites need to get out of the cell NJ

43. Glucuronidated Compound Transport
   Bilirubin monoglucuronide [cytosol] <-> Bilirubin monoglucuronide [endoplasmic reticulum]
   Note: unknown mechanism, however glucuronidated metabolites need to get out of the cell NJ

44. Lipid, Flip-Flop Intracellular Transport
   Bilirubin cytosol [cytosol] <-> Bilirubin cytosol [endoplasmic reticulum]
   Evidence: PMID 12840657
   Note: cholesterol precursor, transport by "diffusion" -> actually beleived to be flip-flop mechanism (PMID: 12840657). NJ

45. Resistance-Nodulation-Cell Division (Rnd) Tcdb:2.A.65.1.1
   Sodium [cytosol] + Bilirubin cytosol [cytosol] <-> Bilirubin cytosol [endoplasmic reticulum] + Sodium [endoplasmic reticulum]
   Genes: CP
   Evidence: PMID 11023036, 12739169, 12856180, 12883891, 1554704, 18021224, 4553030, 793184, 8725559, 8781017

46. Benzene Transporter, Endoplasmic Reticulum
   Benzoate [cytosol] <-> Benzoate [endoplasmic reticulum]

47. Carbamoyl Phosphate Transport, Endoplasmic Reticulum, EC 2.5.1.17
   Phosphate [cytosol] + Diphosphate [cytosol] + Carbamoyl phosphate [cytosol] <-> Carbamoyl phosphate [endoplasmic reticulum] + Phosphate [endoplasmic reticulum] + Diphosphate [endoplasmic reticulum]
   Evidence: PMID 12192101, 8384451

48. Ceramide Transport Protein
   Ceramide (homo sapiens) [cytosol] <-> Ceramide (homo sapiens) [endoplasmic reticulum]
   Genes: CERT1
   Evidence: PMID 12803919, 14685229, 15596449, 15907394
   Note: non-vesicular intracellular transport of ceramide

49. Ceramide Transport Protein, EC 2.7.1.138
   Glucocerebroside (homo sapiens) [cytosol] <-> Glucocerebroside (homo sapiens) [endoplasmic reticulum]
   Genes: CERT1
   Evidence: PMID 12803919, 14685229, 15596449, 15907394
   Note: non-vesicular intracellular transport of glucocerebroside

50. Choline Intracellular Transport
   Choline [endoplasmic reticulum] <-> Choline [cytosol]
   Note: unknown mechanism NJ

51. CO2 Endoplasmic Reticular Transport via Diffusion
   CO2 [cytosol] <-> CO2 [endoplasmic reticulum]

52. Transport of Coenzyme A, Endoplasmatic Reticulum
   CoA [cytosol] <-> CoA [endoplasmic reticulum]
   Evidence: PMID 6313022

53. Cortisol Intracellular Transport
   Crtsl c [cytosol] <-> Crtsl c [endoplasmic reticulum]
   Evidence: PMID 12814641, 15464416
   Note: unknown mechanism NJ

54. Dehydroepiandrosterone Transport, EC 2.8.2.2
   Dehydroepiandrosterone [endoplasmic reticulum] <-> Dehydroepiandrosterone [cytosol]
   Evidence: PMID 11535246, 1588921
   Note: Used to make Ubiquinone-10 EC  2.1.1.114 IT

55. Transport of Hydroxylated Ebastine
   Hydroxylated ebastine [endoplasmic reticulum] <-> Hydroxylated ebastine [cytosol]
   Evidence: PMID 10899995
   Note: unknown mechanism, related cyp P450 metabolism reactions NJ

56. Transport of Ebastine, EC 3.6.1.23
   Ebastine c [endoplasmic reticulum] <-> Ebastine c [cytosol]
   Evidence: PMID 12799180, 8631816, 9070952
   Note: unknown mechanism, related cyp P450 metabolism reactions NJ

57. Glucuronidated Compound Transport
   17beta-estradiol 3-glucosiduronic acid [cytosol] <-> 17beta-estradiol 3-glucosiduronic acid [endoplasmic reticulum]
   Note: unknown mechanism, however glucuronidated metabolites need to get out of the cell NJ

58. Transport of Estradiol, Endoplasmatic Reticulum, EC 4.2.1.11
   Estradiol c [endoplasmic reticulum] <-> Estradiol c [cytosol]
   Evidence: PMID 5939, 6626557, 12770731
   Note: specific mechanism not known, proton dependence for trans-mit transport has been suggested, however directionality and stoichiometry has not yet been elucidated. see PMID: 12770731 and others NJ

59. Glucuronidated Compound Transport
   16-Glucuronide-estriol [cytosol] <-> 16-Glucuronide-estriol [endoplasmic reticulum]
   Evidence: PMID 12507753, 9007731, 9334206
   Note: unknown mechanism, however glucuronidated metabolites need to get out of the cell NJ

60. Transport of Estriol, Endoplasmatic Reticulum
   Estriol c [endoplasmic reticulum] <-> Estriol c [cytosol]
   Evidence: PMID 11447229, 12637526, 12835412, 12770731
   Note: specific mechanism not known, proton dependence for trans-mit transport has been suggested, however directionality and stoichiometry has not yet been elucidated. see PMID: 12770731 and others NJ

61. Glucuronidated Compound Transport
   Estrone 3-glucosiduronic acid [cytosol] <-> Estrone 3-glucosiduronic acid [endoplasmic reticulum]
   Note: unknown mechanism, however glucuronidated metabolites need to get out of the cell NJ

62. Transport of Estrone, Endoplasmatic Reticulum
   Estrone cytosol [endoplasmic reticulum] <-> Estrone cytosol [cytosol]
   Evidence: PMID 12770731
   Note: specific mechanism not known, proton dependence for trans-mit transport has been suggested, however directionality and stoichiometry has not yet been elucidated. see PMID: 12770731 and others NJ

63. Transport of FADH2, Endoplasmic Reticulum, EC 6.2.1.3
   FADH2 [cytosol] -> FADH2 [endoplasmic reticulum]
   Evidence: PMID 15292367
   Note: cytoplasmic version -NJ

64. Transport of FAD, Endoplasmic Reticulum, EC 6.2.1.2
   FAD [endoplasmic reticulum] -> FAD [cytosol]
   Evidence: PMID 15292367
   Note: JLR Also 6.2.1.3

65. Transport of Formate, Endoplasmatic Reticulum, EC 4.1.2.13
   Formate [cytosol] <-> Formate [endoplasmic reticulum]
   Evidence: PMID 2996495, 6284103, 6298387

66. Glucose 6-Phosphate Endoplasmic Reticular Transport via Diffusion, EC 1.2.1.41
   D-Glucose 6-phosphate [cytosol] <-> D-Glucose 6-phosphate [endoplasmic reticulum]
   Genes: SLC37A4
   Evidence: PMID 10037775
   Note: SAB m TDV: name change from G5SDm

67. D-Glucurono-6, 3-Lactone Transport, Endoplasmic Reticulum, EC 2.3.2.2
   D-glucurono-6,3-lactone [cytosol] <-> D-glucurono-6,3-lactone [endoplasmic reticulum]
   Evidence: PMID 12729612
   Note: Converts leukotriene E4 (LTE4) to leukotriene D4 (LTE4). NJ

68. Glucose Transport, Endoplasmic Reticulum, EC 2.4.1.224
   D-Glucose [cytosol] <-> D-Glucose [endoplasmic reticulum]
   Evidence: PMID 10639137, 10679296, 11390981, 12512855, 7550340, 8782816, 9037597, 9473480, 9479495, 9620772, 9756849
   Note: EC 2.4.1.224 NCD

69. Glucuronate Endoplasmic Reticular Transport, EC 3.2.1.50
   D-Glucuronate [cytosol] -> D-Glucuronate [endoplasmic reticulum]
   Evidence: PMID 11024018, 11034615, 12748858, 2490366, 8063771

70. Intracellular Transport
   L-Glutamate [cytosol] <-> L-Glutamate [endoplasmic reticulum]
   Evidence: PMID 14598172

71. Glutathione Transport via Diffusion, EC 1.11.1.9
   Reduced glutathione [cytosol] <-> Reduced glutathione [endoplasmic reticulum]
   Evidence: PMID 15802613, 17015272, 17015273

72. Gulonolactone Endoplasmic Reticular Transport
   L-Gulono-1,4-lactone [cytosol] -> L-Gulono-1,4-lactone [endoplasmic reticulum]
   Evidence: PMID 12856181

73. L-Gulonate Endoplasmic Reticular Export, EC 3.5.4.3
   guln [endoplasmic reticulum] -> guln [cytosol]
   Evidence: PMID 10075721
   Note: NCD, TV This EC (1.6.4.2) is obsolete.  The new EC is 1.8.1.7. http://www.genome.ad.jp/dbget-bin/www_bget?ec:1.6.4.2

74. H2O Endoplasmic Reticulum Transport
   H2O [cytosol] <-> H2O [endoplasmic reticulum]
   Evidence: PMID 2989289

75. Hydroxylated Estrogen Derivative Transport
   4,17 dihydroxy estradiol [cytosol] <-> 4,17 dihydroxy estradiol [endoplasmic reticulum]
   Evidence: PMID 11788354, 12864740

76. H Transporter, Endoplasmic Reticulum, EC 1.1.1.62
   H+ [cytosol] <-> H+ [endoplasmic reticulum]
   Evidence: PMID 12782143, 8993162
   Note: Note that this reaction occurs in the endosome during endocytosis, but has been compartmentalized as lysosomal. NCD

77. Transport of Leukotriene Intracellular, EC 2.6.1.1
   Leukotriene A4 cytosol [cytosol] <-> Leukotriene A4 cytosol [endoplasmic reticulum]
   Evidence: PMID 3346220
   Note: described in PMID: 3346220 and KEGG  MM

78. Transport of Leukotriene B4, Endoplasmatic Reticulum, EC 1.1.1.27
   Leukotriene B4(1-) [cytosol] <-> Leukotriene B4(1-) [endoplasmic reticulum]
   Evidence: PMID 15987839, 9927705
   Note: This follows the convention of L-LACtm Also see LDL_D.

79. Transport of Leukotriene D4, Endoplasmatic Reticulum, EC 1.2.1.3
   Leukotriene D4 ER [cytosol] <-> Leukotriene D4 ER [endoplasmic reticulum]
   Evidence: PMID 15987839, 2296157, 6487654
   Note: JLR- added irreversible form of LCAD added rxn for D-lac - NCD

80. NADH Transporter, Endoplasmic Reticulum
   NADH [cytosol] -> NADH [endoplasmic reticulum]
   Evidence: PMID 10336991, 11707436, 12706724, 8993162
   Note: Note that this reaction is specific to beta-N-acetylhexosaminidase A and cannot be catalyzed by beta-N-acetylhexosaminidase B (or presumably beta-N-acetylhexosaminidase S). This is also a lumped reaction, representing the cleavage of GalNAc4S or GalNAc6S and N-acetylgalactosamine 4-sulfatase or 6-sulfatase. NCD

81. Transport of NADPH, Endoplasmic Reticulum
   NADPH [cytosol] -> NADPH [endoplasmic reticulum]
   Evidence: PMID 10336991, 11707436, 12706724, 8993162

82. Transport of NADP, Endoplasmic Reticulum
   NADP+ [endoplasmic reticulum] -> NADP+ [cytosol]
   Evidence: PMID 10336991, 11707436, 12706724, 8993162
   Note: diffusion - but unidirectional uptake into ER (to avoid loops w/ NAD/NADP) NJ

83. Transport of NAD, Endoplasmic Reticulum, EC 3.2.2.6
   NAD+ [endoplasmic reticulum] -> NAD+ [cytosol]
   Evidence: PMID 8394137
   Note: See EC 3.2.2.5 for NAD nucleosidase

84. Transport of Oxygen, Endoplasmic Reticulum, EC 3.2.1.10
   O2 [cytosol] <-> O2 [endoplasmic reticulum]
   Evidence: PMID 11133996

85. Phosphatidate Scramblase
   Phosphatidic acid (homo sapiens) [cytosol] <-> Phosphatidic acid (homo sapiens) [endoplasmic reticulum]
   Evidence: PMID 11160764, 2172735, 3001504
   Note: further oxidation of omega hydroxy LTB4 (leukotriene B4) stoichiometry inferrered - explicity primary literature refs not found NJ

86. Phosphatidylcholine Scramblase
   Phosphatidylcholine (homo sapiens) [cytosol] <-> Phosphatidylcholine (homo sapiens) [endoplasmic reticulum]
   Evidence: PMID 11160764, 2172735, 3001504
   Note: further oxidation of omega hydroxy LTB4 (leukotriene B4) stoichiometry inferrered - explicity primary literature refs not found NJ

87. Phosphatidylethanolamine Scramblase, EC 3.1.4.17
   Phosphatidylethanolamine (homo sapiens) [cytosol] <-> Phosphatidylethanolamine (homo sapiens) [endoplasmic reticulum]
   Evidence: PMID 10952971, 12038792, 12135876, 12154085, 12565835, 14527714, 14604994, 15147193, 15272012, 15480303, 8786098, 8884271, 9210593, 9419816, 9624146, 9716380

88. Transport of Lysophosphatidylethanolamine
   2 Phosphatidylethanolamine (homo sapiens) [cytosol] <-> 2 Phosphatidylethanolamine (homo sapiens) [endoplasmic reticulum]
   Genes: FABP1
   Evidence: PMID 9555061, 9054409, 9082452, 20522896, 19280719
   Note: crystal structure of LFAB revealed 2 binding sites (in contrast to IFAB which has 1:1 stoichiometry) for oleate (PMID: 9054409). LFAB is expressed in liver, kidney, intestine, pancreas, stomach and lung (PMCID: PMC2670638). Once the long chain fatty acids enter the enterocytes, bind to the FABP reversibly, for transport into the E.R. to reconstitute triacylglycerols (PMID: 20522896, PMID: 19280719).

89. Phosphate Transport, Endoplasmic Reticulum, EC 2.7.1.67
   Phosphate [endoplasmic reticulum] <-> Phosphate [cytosol]
   Genes: SLC37A4
   Evidence: PMID 12728269

90. Diphosphate Transporter, Endoplasmic Reticulum, EC 3.1.3.4
   Diphosphate [cytosol] <-> Diphosphate [endoplasmic reticulum]
   Evidence: PMID 11502751
   Note: carbonyl and extra H balanced in R group NJ

91. Transport of Pregnenolone, Endoplasmatic Reticulum, EC 1.3.99.3
   Prgnlone c [cytosol] <-> Prgnlone c [endoplasmic reticulum]
   Evidence: PMID 12359132, 12359260, 15560374, 2565344, 3035565, 7698750, 8276399

Subsystem: Transport, endoplasmic reticular